One subsystem of filtered-Reactions.tbl (DriesClose/Validation-PaRMMoSaHN), a genome-scale metabolic model of an organism or community that the file does not name: 35 reactions and 5 genes.

1. Butyryl-[acyl-carrier protein]:malonyl-CoA C-acyltransferase(decarboxylating, oxoacyl- and enoyl-reducing), EC 1.3.1.9
   H+ + NADH + But-2-enoyl-[acyl-carrier protein] -> NAD + Butyryl-ACP  (cytosol)
   Genes: NOEMGP_14425 or NOEMGP_14430
   KEGG R04429; MetaNetX MNXR108883

2. butyryl-[acyl-carrier protein]:malonyl-[acyl-carrier-protein] C-acyltransferase (decarboxylating), EC 2.3.1.179, 2.3.1.41
   H+ + Butyryl-ACP + Malonyl-acyl-carrierprotein- -> CO2 + 3-Oxohexanoyl-[acp] + ACP  (cytosol)
   Genes: NOEMGP_14415 or NOEMGP_14430 or NOEMGP_14440
   KEGG R04952; MetaNetX MNXR109245

3. (3R)-3-Hydroxyhexanoyl-[acyl-carrier-protein]:NADP+ oxidoreductase, EC 2.3.1.86
   NADP + D-3-Hydroxyhexanoyl-[acp] <-> H+ + NADPH + 3-Oxohexanoyl-[acp]  (cytosol)
   Genes: NOEMGP_14430
   KEGG R04953; MetaNetX MNXR94952

4. acetyl-CoA:[acyl-carrier-protein] S-acetyltransferase, EC 2.3.1.180
   Acetyl-CoA + ACP <-> CoA + Acetyl-ACP  (cytosol)
   Genes: NOEMGP_14415 or NOEMGP_14430
   KEGG R01624; MetaNetX MNXR95376

5. Acyl-[acyl-carrier-protein]:malonyl-[acyl-carrier-protein] C-acyltransferase (decarboxylating), EC 2.3.1.179, 2.3.1.41
   H+ + Malonyl-acyl-carrierprotein- + Acetyl-ACP -> CO2 + Acetoacetyl-ACP + ACP  (cytosol)
   Genes: NOEMGP_14415 or NOEMGP_14430 or NOEMGP_14440
   KEGG R04355; MetaNetX MNXR100912

6. (3R)-3-Hydroxybutanoyl-[acyl-carrier protein]:NADP+ oxidoreductase, EC 2.3.1.86
   NADP + (R)-3-Hydroxybutanoyl-[acyl-carrier protein] <-> H+ + NADPH + Acetoacetyl-ACP  (cytosol)
   Genes: NOEMGP_14430
   KEGG R04533; MetaNetX MNXR94951

7. Malonyl-CoA:[acyl-carrier-protein] S-malonyltransferase, EC 2.3.1.39
   Malonyl-CoA + ACP -> CoA + Malonyl-acyl-carrierprotein-  (cytosol)
   Genes: NOEMGP_14430
   KEGG R01626; MetaNetX MNXR101421

8. Octanoyl-[acyl-carrier protein]:malonyl-[acyl-carrier-protein] C-acyltransferase (decarboxylating), EC 2.3.1.179, 2.3.1.41
   H+ + Octanoyl-ACP + Malonyl-acyl-carrierprotein- -> CO2 + 3-oxodecanoyl-acp + ACP  (cytosol)
   Genes: NOEMGP_14415 or NOEMGP_14430 or NOEMGP_14440
   KEGG R04960; MetaNetX MNXR109251

9. (3R)-3-Hydroxydecanoyl-[acyl-carrier-protein]:NADP+ oxidoreductase, EC 2.3.1.86
   H+ + NADPH + 3-oxodecanoyl-acp -> NADP + (R)-3-Hydroxydecanoyl-[acyl-carrier protein]  (cytosol)
   Genes: NOEMGP_14430
   KEGG R04534; MetaNetX MNXR94941

10. (3R)-3-Hydroxybutanoyl-[acyl-carrier-protein] hydro-lyase, EC 2.3.1.86
   (R)-3-Hydroxydecanoyl-[acyl-carrier protein] <-> H2O + (2E)-Decenoyl-[acp]  (cytosol)
   Genes: NOEMGP_14430
   KEGG R04535; MetaNetX MNXR94876

11. Decanoyl-[acyl-carrier protein]:malonyl-CoA C-acyltransferase(decarboxylating, oxoacyl- and enoyl-reducing), EC 1.3.1.9
   H+ + NADH + (2E)-Decenoyl-[acp] -> NAD + Decanoyl-ACP  (cytosol)
   Genes: NOEMGP_14425 or NOEMGP_14430
   KEGG R04961; MetaNetX MNXR109252

12. Decanoyl-[acyl-carrier protein]:malonyl-[acyl-carrier-protein] C-acyltransferase (decarboxylating), EC 2.3.1.179, 2.3.1.41
   H+ + Decanoyl-ACP + Malonyl-acyl-carrierprotein- -> CO2 + 3-oxododecanoyl-acp + ACP  (cytosol)
   Genes: NOEMGP_14415 or NOEMGP_14430 or NOEMGP_14440
   KEGG R04963; MetaNetX MNXR109254

13. (3R)-3-Hydroxydodecanoyl-[acyl-carrier-protein]:NADP+ oxidoreductase, EC 2.3.1.86
   NADP + D-3-Hydroxydodecanoyl-[acp] <-> H+ + NADPH + 3-oxododecanoyl-acp  (cytosol)
   Genes: NOEMGP_14430
   KEGG R04964; MetaNetX MNXR94942

14. Decanoyl-[acyl-carrier protein]:malonyl-CoA C-acyltransferase(decarboxylating, oxoacyl- and enoyl-reducing and thioester-hydrolysing), EC 2.3.1.86, 2.3.1.85
   H+ + NADPH + (2E)-Decenoyl-[acp] -> NADP + Decanoyl-ACP  (cytosol)
   Genes: NOEMGP_14430
   KEGG R04962; MetaNetX MNXR109253

15. Tetradecanoyl-[acyl-carrier protein]:malonyl-[acyl-carrier-protein] C-acyltransferase (decarboxylating), EC 2.3.1.179, 2.3.1.41
   H+ + Myristoyl-ACP + Malonyl-acyl-carrierprotein- -> CO2 + 3-oxohexadecanoyl-acp + ACP  (cytosol)
   Genes: NOEMGP_14415 or NOEMGP_14430 or NOEMGP_14440
   KEGG R04968; MetaNetX MNXR109257

16. (3R)-3-Hydroxypalmitoyl-[acyl-carrier-protein]:NADP+ oxidoreductase, EC 2.3.1.86
   NADP + R-3-hydroxypalmitoyl-acyl-carrierprotein- <-> H+ + NADPH + 3-oxohexadecanoyl-acp  (cytosol)
   Genes: NOEMGP_14430
   KEGG R04543; MetaNetX MNXR94946

17. dodecanoyl-[acyl-carrier-protein]:malonyl-[acyl-carrier-protein] C-acyltransferase (decarboxylating), EC 2.3.1.179, 2.3.1.41
   H+ + Dodecanoyl-ACP + Malonyl-acyl-carrierprotein- -> CO2 + 3-oxotetradecanoyl-acp + ACP  (cytosol)
   Genes: NOEMGP_14415 or NOEMGP_14430 or NOEMGP_14440
   KEGG R04726; MetaNetX MNXR109082

18. (3R)-3-Hydroxytetradecanoyl-[acyl-carrier-protein]:NADP+ oxidoreductase, EC 2.3.1.86
   NADP + HMA <-> H+ + NADPH + 3-oxotetradecanoyl-acp  (cytosol)
   Genes: NOEMGP_14430
   KEGG R04566; MetaNetX MNXR94944

19. hexanoyl-[acyl-carrier protein]:malonyl-[acyl-carrier-protein] C-acyltransferase (decarboxylating), EC 2.3.1.179, 2.3.1.41
   H+ + Hexanoyl-ACP + Malonyl-acyl-carrierprotein- -> CO2 + 3-oxooctanoyl-acp + ACP  (cytosol)
   Genes: NOEMGP_14415 or NOEMGP_14430 or NOEMGP_14440
   KEGG R04957; MetaNetX MNXR109248

20. (3R)-3-Hydroxyoctanoyl-[acyl-carrier-protein]:NADP+ oxidoreductase, EC 2.3.1.86
   NADP + (R)-3-Hydroxyoctanoyl-[acyl-carrier protein] <-> H+ + NADPH + 3-oxooctanoyl-acp  (cytosol)
   Genes: NOEMGP_14430
   KEGG R04536; MetaNetX MNXR94953

21. Dodecanoyl-[acyl-carrier protein]:malonyl-CoA C-acyltransferase(decarboxylating, oxoacyl- and enoyl-reducing), EC 1.3.1.9
   H+ + NADH + (2E)-Dodecenoyl-[acp] -> NAD + Dodecanoyl-ACP  (cytosol)
   Genes: NOEMGP_14425 or NOEMGP_14430
   KEGG R04724; MetaNetX MNXR109080

22. Dodecanoyl-[acyl-carrier-protein] hydrolase, EC 3.1.2.21
   H2O + Dodecanoyl-ACP -> H+ + ACP + ddca  (cytosol)
   Genes: NOEMGP_01235
   KEGG R04014; MetaNetX MNXR108591

23. (3R)-3-Hydroxybutanoyl-[acyl-carrier-protein] hydro-lyase, EC 2.3.1.86
   D-3-Hydroxyhexanoyl-[acp] <-> H2O + (2E)-Hexenoyl-[acp]  (cytosol)
   Genes: NOEMGP_14430
   KEGG R04954; MetaNetX MNXR94887

24. Hexanoyl-[acyl-carrier protein]:malonyl-CoA C-acyltransferase(decarboxylating, oxoacyl- and enoyl-reducing), EC 1.3.1.9
   H+ + NADH + (2E)-Hexenoyl-[acp] -> NAD + Hexanoyl-ACP  (cytosol)
   Genes: NOEMGP_14425 or NOEMGP_14430
   KEGG R04955; MetaNetX MNXR109246

25. Hexanoyl-[acyl-carrier protein]:oxoacyl- and enoyl-reducing and thioester-hydrolysing), EC 2.3.1.86, 2.3.1.85
   H+ + NADPH + (2E)-Hexenoyl-[acp] -> NADP + Hexanoyl-ACP  (cytosol)
   Genes: NOEMGP_14425 or NOEMGP_14430
   KEGG R04956; MetaNetX MNXR109247

26. (3R)-3-Hydroxypalmitoyl-[acyl-carrier-protein] hydro-lyase, EC 2.3.1.86
   R-3-hydroxypalmitoyl-acyl-carrierprotein- <-> H2O + (2E)-Hexadecenoyl-[acp]  (cytosol)
   Genes: NOEMGP_14430
   KEGG R04544; MetaNetX MNXR94881

27. Hexadecanoyl-[acyl-carrier protein]:malonyl-CoA C-acyltransferase(decarboxylating, oxoacyl- and enoyl-reducing), EC 1.3.1.9
   H+ + NADH + (2E)-Hexadecenoyl-[acp] -> NAD + hexadecanoyl-acp  (cytosol)
   Genes: NOEMGP_14425 or NOEMGP_14430
   KEGG R04969; MetaNetX MNXR109258

28. Hexadecanoyl-[acyl-carrier protein:malonyl-CoA C-acyltransferase(decarboxylating, oxoacyl- and enoyl-reducing and thioester-hydrolysing), EC 2.3.1.86, 2.3.1.85
   H+ + NADPH + (2E)-Hexadecenoyl-[acp] -> NADP + hexadecanoyl-acp  (cytosol)
   Genes: NOEMGP_14430
   KEGG R04970; MetaNetX MNXR109259

29. (3R)-3-Hydroxybutanoyl-[acyl-carrier-protein] hydro-lyase, EC 2.3.1.86
   (R)-3-Hydroxyoctanoyl-[acyl-carrier protein] -> H2O + (2E)-Octenoyl-[acp]  (cytosol)
   Genes: NOEMGP_14430
   KEGG R04537; MetaNetX MNXR94888

30. Octanoyl-[acyl-carrier protein]:malonyl-CoA C-acyltransferase(decarboxylating, oxoacyl- and enoyl-reducing), EC 1.3.1.9
   H+ + NADH + (2E)-Octenoyl-[acp] -> NAD + Octanoyl-ACP  (cytosol)
   Genes: NOEMGP_14425 or NOEMGP_14430
   KEGG R04958; MetaNetX MNXR109249

31. Octanoyl-[acyl-carrier protein]:malonyl-CoA C-acyltransferase(decarboxylating, oxoacyl- and enoyl-reducing and thioester-hydrolysing), EC 2.3.1.86, 2.3.1.85
   H+ + NADPH + (2E)-Octenoyl-[acp] -> NADP + Octanoyl-ACP  (cytosol)
   Genes: NOEMGP_14425 or NOEMGP_14430
   KEGG R04959; MetaNetX MNXR109250

32. (3R)-3-Hydroxypalmitoyl-[acyl-carrier-protein] hydro-lyase, EC 2.3.1.86
   HMA <-> H2O + (2E)-Tetradecenoyl-[acp]  (cytosol)
   Genes: NOEMGP_14430
   KEGG R04568; MetaNetX MNXR94879

33. Tetradecanoyl-[acyl-carrier protein]:malonyl-CoA C-acyltransferase(decarboxylating, oxoacyl- and enoyl-reducing), EC 1.3.1.9
   H+ + NADH + (2E)-Tetradecenoyl-[acp] -> NAD + Myristoyl-ACP  (cytosol)
   Genes: NOEMGP_14425 or NOEMGP_14430
   KEGG R04966; MetaNetX MNXR109255

34. Tetradecanoyl-[acyl-carrier protein]:malonyl-CoA C-acyltransferase(decarboxylating, oxoacyl- and enoyl-reducing and thioester-hydrolysing), EC 2.3.1.86, 2.3.1.85
   H+ + NADPH + (2E)-Tetradecenoyl-[acp] -> NADP + Myristoyl-ACP  (cytosol)
   Genes: NOEMGP_14430
   KEGG R04967; MetaNetX MNXR109256

35. Dodecanoyl-[acyl-carrier protein]: malonyl-CoA C-acyltransferase(decarboxylating, oxoacyl- and enoyl-reducing and thioester-hydrolysing), EC 2.3.1.86, 2.3.1.85
   H+ + NADPH + (2E)-Dodecenoyl-[acp] -> NADP + Dodecanoyl-ACP  (cytosol)
   Genes: NOEMGP_14425 or NOEMGP_14430
   KEGG R04725; MetaNetX MNXR109081

Genes: NOEMGP_14425, NOEMGP_14430, NOEMGP_14415, NOEMGP_14440, NOEMGP_01235

Subsystem: palmitate biosynthesis I (type I fatty acid synthase)